Pantoea_sp_OXWO6B1 (RamanLab/Metabolic-Modelling-of-the-ISS-Microbiome): Carotenoid biosynthesis
Organism: Pantoea sp. OXWO6B1
3 reactions and 1 gene.
The model file names no subsystems; reactions are grouped by the subsystem or pathway that their identifiers have in BiGG, VMH, KEGG or MetaCyc, so a group may be only a fragment of its pathway.

1. Geranylgeranyl-diphosphate:geranylgeranyl-diphosphate geranylgeranyltransferase (rxn01489_c0), EC 2.5.1.99, 2.5.1.32
   2 Geranylgeranyl diphosphate => PPi + H+ + Prephytoene diphosphate  (cytosol)
   Genes: A6A26_23045

2. prephytoene diphosphate:geranylgeranyl-diphosphate geranylgeranyltransferase (rxn02945_c0), EC 2.5.1.32
   Prephytoene diphosphate => PPi + H+ + 15-cis-Phytoene  (cytosol)
   Genes: A6A26_23045

3. prephytoene diphosphate:geranylgeranyl-diphosphate geranylgeranyltransferase (rxn05031_c0), EC 2.5.1.32
   Prephytoene diphosphate => PPi + H+ + Phytoene  (cytosol)
   Genes: A6A26_23045